Pathway: Lysosome - Sphingomonas sp. FARSPH
KEGG pathway sphf04142
Organism: Sphingomonas sp. FARSPH (Prokaryotes > Bacteria > Alphaproteobacteria > Sphingomonas)
The steps and any description are KEGG's general ones. This genome's genes are matched to them by orthology.
Class: Cellular Processes > Transport and catabolism

[Genes]
  DM480_04295: DUF1211 domain-containing protein [K24915]
  DM480_01810: beta-glucuronidase [K01195; EC 3.2.1.31]
  DM480_01730: alpha-L-fucosidase [K01206; EC 3.2.1.51]
  DM480_09395: alpha-L-fucosidase [K01206; EC 3.2.1.51]
  DM480_09425: beta-hexosaminidase [K12373; EC 3.2.1.52]
  DM480_09420: glycoside hydrolase family 2 protein [K01192; EC 3.2.1.25]
  DM480_12050: sulfatase [K01565; EC 3.10.1.1]
  DM480_03730: N(4)-(beta-N-acetylglucosaminyl)-L-asparaginase [K01444; EC 3.5.1.26]
